Pyrimidine metabolism in an organism or community that the file does not name
Subsystem of Model Exported from COBRA Toolbox (jensenlab/BacterAI), a genome-scale metabolic model of an organism or community that the file does not name. It holds 45 reactions and 29 genes.
The model file names no subsystems; reactions are grouped by the subsystem or pathway that their identifiers have in BiGG, VMH, KEGG or MetaCyc, so a group may be only a fragment of its pathway.

- ATP + CMP + H+ -> ADP + CDP in the cytosol. ATP:CMP phosphotransferase (EC 2.7.4.25), encoded by SMU_696.
- CDP + Reduced thioredoxin -> H2O + Oxidized thioredoxin + dCDP in the cytosol. 2'-Deoxycytidine diphosphate:oxidized-thioredoxin 2'-oxidoreductase (EC 1.17.4.1), encoded by SMU_667 and SMU_668c.
- NADPH + H+ + Oxidized thioredoxin -> NADP + Reduced thioredoxin in the cytosol. TRDR (EC 1.8.1.9), encoded by SMU_463.
- UDP + Reduced thioredoxin -> H2O + Oxidized thioredoxin + dUDP in the cytosol. 2'-Deoxyuridine 5'-diphosphate:oxidized-thioredoxin (EC 1.17.4.1), encoded by SMU_667 and SMU_668c.
- H2O + ATP + L-Glutamine + UTP -> ADP + Phosphate + L-Glutamate + CTP + 2 H+ in the cytosol. UTP:ammonia ligase(ADP-forming) (EC 6.3.4.2), encoded by SMU_97.
- H2O + 2 ATP + L-Glutamine + H2CO3 -> 2 ADP + Phosphate + L-Glutamate + 2 H+ + Carbamoylphosphate in the cytosol. Carbon-dioxide:L-glutamine amido-ligase (ADP-forming, (EC 6.3.5.5), encoded by SMU_859 and SMU_860.
- L-Aspartate + Carbamoylphosphate -> Phosphate + H+ + N-Carbamoyl-L-aspartate in the cytosol. Carbamoyl-phosphate:L-aspartate carbamoyltransferase (EC 2.1.3.2), encoded by SMU_858.
- H+ + N-Carbamoyl-L-aspartate <-> H2O + S-Dihydroorotate in the cytosol. (S)-Dihydroorotate amidohydrolase (EC 3.5.2.3), encoded by SMU_1214.
- NAD + S-Dihydroorotate -> NADH + H+ + Orotate in the cytosol. (S)-Dihydroorotate:(acceptor) oxidoreductase (EC 1.3.1.14), encoded by SMU_1223 and SMU_1224.
- PRPP + Orotate -> PPi + H+ + Orotidylic acid in the cytosol. Orotidine-5'-phosphate:pyrophosphate phosphoribosyltransferase (EC 2.4.2.10), encoded by SMU_1221.
- H+ + Orotidylic acid -> CO2 + UMP in the cytosol. Orotidine-5'-phosphate carboxy-lyase (EC 4.1.1.23), encoded by SMU_1222.
- ATP + H+ + UMP -> ADP + UDP in the cytosol. ATP:nucleoside-phosphate phosphotransferase (EC 2.7.4.22), encoded by SMU_1625.
- H2O + UMP -> Phosphate + Uridine in the cytosol. Uridine 5'-monophosphate phosphohydrolase (EC 3.1.3.5), encoded by SMU_1213c.
- ATP + Uridine -> ADP + H+ + UMP in the cytosol. ATP:uridine 5'-phosphotransferase (EC 2.7.1.48), encoded by SMU_1386.
- UTP + Uridine -> UDP + H+ + UMP in the cytosol. UTP:uridine 5'-phosphotransferase (EC 2.7.1.48), encoded by SMU_1386.
- GTP + Uridine -> GDP + H+ + UMP in the cytosol. GTP:uridine 5'-phosphotransferase (EC 2.7.1.48), encoded by SMU_1386.
- dATP + Uridine -> H+ + UMP + dADP in the cytosol. dATP:uridine 5'-phosphotransferase (EC 2.7.1.48), encoded by SMU_1386.
- dGTP + Uridine -> H+ + UMP + dGDP in the cytosol. dGTP:uridine 5'-phosphotransferase (EC 2.7.1.48), encoded by SMU_1386.
- Uridine + TTP -> H+ + UMP + dTDP in the cytosol. dTTP:uridine 5'-phosphotransferase (EC 2.7.1.48), encoded by SMU_1386.
- Phosphate + Uridine <-> Uracil + Ribose 1-phosphate in the cytosol. Uridine:orthophosphate ribosyltransferase (EC 2.4.2.2), encoded by SMU_1124.
- Uracil + PRPP -> PPi + H+ + UMP in the cytosol. UMP:pyrophosphate phosphoribosyltransferase (EC 2.4.2.9), encoded by SMU_1673 or SMU_856.
- Phosphate + Deoxyuridine <-> Uracil + deoxyribose-1-phosphate in the cytosol. deoxyuridine:orthophosphate 2-deoxy-D-ribosyltransferase (EC 2.4.2.1, 2.4.2.2), encoded by SMU_1124 or SMU_1227 or SMU_1229 or SMU_2126c.
- Phosphate + Thymidine <-> Thymine + deoxyribose-1-phosphate in the cytosol. Thymidine:orthophosphate deoxyribosyltransferase (EC 2.4.2.2), encoded by SMU_1124.
- Phosphate + Cytidine <-> Cytosine + Ribose 1-phosphate in the cytosol. Cytidine:orthophosphate alpha-D-ribosyltransferase (EC 2.4.2.2), encoded by SMU_1124.
- Uridine + dCTP -> H+ + UMP + dCDP in the cytosol. dCTP:uridine 5'-phosphotransferase (EC 2.7.1.48), encoded by SMU_1386.
- Uridine + dUTP -> H+ + UMP + dUDP in the cytosol. dUTP:uridine 5'-phosphotransferase (EC 2.7.1.48), encoded by SMU_1386.
- Fumarate + S-Dihydroorotate -> Succinate + Orotate in the cytosol. (S)-Dihydroorotate:oxygen oxidoreductase (EC 1.3.98.1), encoded by SMU_595.
- ATP + Thymidine -> ADP + H+ + dTMP in the cytosol. ATP:thymidine 5'-phosphotransferase (EC 2.7.1.21), encoded by SMU_1086.
- ATP + H+ + dTMP -> ADP + dTDP in the cytosol. ATP:dTMP phosphotransferase (EC 2.7.4.9), encoded by SMU_1663.
- H2O + H+ + dCMP -> Ammonium + dUMP in the cytosol. dCMP aminohydrolase (EC 3.5.4.12), encoded by SMU_1849.
- 5-10-Methylenetetrahydrofolate + dUMP -> dTMP + Dihydrofolate in the cytosol. 5,10-Methylenetetrahydrofolate:dUMP C-methyltransferase (EC 2.1.1.45), encoded by SMU_944.
- ATP + H+ + dCMP -> ADP + dCDP in the cytosol. ATP:CMP phosphotransferase (EC 2.7.4.25), encoded by SMU_696.
- H2O + dUTP -> PPi + 2 H+ + dUMP in the cytosol. dUTP nucleotidohydrolase (EC 3.6.1.23), encoded by SMU_325.
- H2O + H+ + Deoxycytidine -> Ammonium + Deoxyuridine in the cytosol. Deoxycytidine aminohydrolase (EC 3.5.4.5), encoded by SMU_1122.
- ATP + Deoxyuridine -> ADP + H+ + dUMP in the cytosol. ATP:deoxyuridine 5'-phosphotransferase (EC 2.7.1.21), encoded by SMU_1086.
- H2O + CMP -> Phosphate + Cytidine in the cytosol. Cytidine-5'-monophosphate phosphohydrolase (EC 3.1.3.5), encoded by SMU_1213c.
- ATP + Cytidine -> ADP + CMP + H+ in the cytosol. ATP:cytidine 5'-phosphotransferase (EC 2.7.1.48), encoded by SMU_1386.
- UTP + Cytidine -> UDP + CMP + H+ in the cytosol. UTP:cytidine 5'-phosphotransferase (EC 2.7.1.48), encoded by SMU_1386.
- GTP + Cytidine -> GDP + CMP + H+ in the cytosol. GTP:cytidine 5'-phosphotransferase (EC 2.7.1.48), encoded by SMU_1386.
- dATP + Cytidine -> CMP + H+ + dADP in the cytosol. dATP:cytidine 5'-phosphotransferase (EC 2.7.1.48), encoded by SMU_1386.
- H2O + H+ + Cytidine -> Ammonium + Uridine in the cytosol. Cytidine aminohydrolase (EC 3.5.4.5), encoded by SMU_1122.
- dGTP + Cytidine -> CMP + H+ + dGDP in the cytosol. dGTP:cytidine 5'-phosphotransferase (EC 2.7.1.48), encoded by SMU_1386.
- TTP + Cytidine -> CMP + H+ + dTDP in the cytosol. dTTP:cytidine 5'-phosphotransferase (EC 2.7.1.48), encoded by SMU_1386.
- dCTP + Cytidine -> CMP + H+ + dCDP in the cytosol. dCTP:cytidine 5'-phosphotransferase (EC 2.7.1.48), encoded by SMU_1386.
- dUTP + Cytidine -> CMP + H+ + dUDP in the cytosol. dUTP:cytidine 5'-phosphotransferase (EC 2.7.1.48), encoded by SMU_1386.

Genes: SMU_1625, SMU_696, SMU_1386, SMU_97, SMU_859, SMU_860, SMU_1222, SMU_1673, SMU_856, SMU_858, SMU_1086, SMU_1849, SMU_1223, SMU_1224, SMU_1221, SMU_1122, SMU_1214, SMU_1663, SMU_325, SMU_944, SMU_1124, SMU_1227, SMU_1229, SMU_2126c, SMU_463, SMU_667, SMU_668c, SMU_595, SMU_1213c